Thiamin biosynthesis in Wigglesworthia glossinidia endosymbiont of Glossina brevipalpis
Subsystem of Wigglesworthia_glossinidia_endosymbiont_of_Glossina_brevipalpis_SEED_model (yw595/SEED), a genome-scale metabolic model of Wigglesworthia glossinidia endosymbiont of Glossina brevipalpis. It holds 5 reactions and 4 genes.

1. 4-amino-5-hydroxymethyl-2-methylpyrimidine synthetase (rxn09997)
   H2O + AIR <=> 0.5 O2 + Phosphate + 2 H+ + Glycolaldehyde + Toxopyrimidine  (cytosol)
   Genes: peg.505

2. ATP:4-amino-5-hydroxymethyl-2-methylpyrimidine 5-phosphotransferase (rxn02484), EC 2.7.1.49
   ATP + Toxopyrimidine <=> ADP + 4-Amino-5-phosphomethyl-2-methylpyrimidine  (cytosol)
   Genes: peg.316

3. ATP:4-amino-2-methyl-5-phosphomethylpyrimidine phosphotransferase (rxn03108), EC 2.7.4.7
   ATP + 4-Amino-5-phosphomethyl-2-methylpyrimidine <=> ADP + 4-Amino-2-methyl-5-diphosphomethylpyrimidine  (cytosol)
   Genes: peg.316

4. 2-Methyl-4-amino-5-hydroxymethylpyrimidine-diphosphate:4-methyl-5- (rxn02305), EC 2.5.1.3
   H+ + 4-Methyl-5--2-phosphoethyl-thiazole + 4-Amino-2-methyl-5-diphosphomethylpyrimidine <=> PPi + Thiamine phosphate  (cytosol)
   Genes: peg.504

5. ATP:thiamin-phosphate phosphotransferase (rxn00438), EC 2.7.4.16
   ATP + Thiamine phosphate <=> ADP + TPP  (cytosol)
   Genes: peg.463

Genes: peg.463, peg.504, peg.505, peg.316